One subsystem of 888061.5 (emmamglass/ProbioticsAndWomensHealth), a genome-scale metabolic model of Desulfomicrobium orale DSM 12838: 8 reactions and 19 genes.
The model file names no subsystems; reactions are grouped by the subsystem or pathway that their identifiers have in BiGG, VMH, KEGG or MetaCyc, so a group may be only a fragment of its pathway.
Identifiers like doa:AXF15_05895 are KEGG genes, often of other species, which seem to stand in for this genome's matching genes.

1. Fructose-Bisphosphate Aldolase, Putative, EC 4.1.2.13
   Glyceraldehyde3-phosphate + Glycerone-phosphate <=> D-fructose-1,6-bisphosphate  (cytosol)
   Genes: doa:AXF15_05895 or doa:AXF15_03895 or doa:AXF15_05170

2. Fructose-1,6-Bisphosphatase, Putative / D-Fructose-1,6-Bisphosphate 1-Phosphohydrolase, Putative / Fbpase, Putative, EC 3.1.3.11
   H2O + D-fructose-1,6-bisphosphate <=> D-fructose-6-phosphate + Phosphate  (cytosol)
   Genes: doa:AXF15_09285 or doa:AXF15_08875

3. Phosphofructokinase, EC 2.7.1.11
   ATP + D-fructose-6-phosphate <=> ADP + H+ + D-fructose-1,6-bisphosphate  (cytosol)
   Genes: doa:AXF15_13030 or doa:AXF15_12590

4. Hydrogen:Coenzyme F420 Oxidoreductase, EC 1.12.98.1
   Coenzyme F420 + H+ + H2 <=> Reduced coenzyme F420  (cytosol)
   Genes: msi:Msm_1123

5. rxn07849, EC 1.2.99.5
   Formylmethanofuran + H2O <=> Methanofuran + Formate  (cytosol)
   Genes: doa:AXF15_11390 or afg:AFULGI_00004370 or doa:AXF15_04380 or dat:HRM2_03480

6. Formate dehydrogenase (NADP+), EC 1.17.1.10, 1.2.1.43
   NADP + Formate => NADPH + CO2  (cytosol)
   Genes: dol:Dole_2825 or metc:MTCT_1417 or dgi:Desgi_0792

7. Coenzyme B:coenzyme M:methanophenazine oxidoreductase, EC 1.8.98.1
   CoM-S-S-CoB + Dihydromethanophenazine <=> HTP + Methanophenazine + CoM  (cytosol)
   Genes: loki:Lokiarch_26320 or thf:MA03_06630 or mthr:MSTHT_2243

8. 5,10-methylenetetrahydromethanopterin:glycine hydroxymethyltransferase, EC 2.1.2.-, 2.1.2.1
   H4MPT + L-Serine <=> 5,10-Methylenetetrahydromethanopterin + H2O + Glycine  (cytosol)
   Genes: doa:AXF15_06365

Genes: doa:AXF15_05895, doa:AXF15_03895, doa:AXF15_05170, doa:AXF15_09285, doa:AXF15_08875, msi:Msm_1123, doa:AXF15_11390, afg:AFULGI_00004370, doa:AXF15_04380, dat:HRM2_03480, loki:Lokiarch_26320, thf:MA03_06630, mthr:MSTHT_2243, dol:Dole_2825, metc:MTCT_1417, dgi:Desgi_0792, doa:AXF15_13030, doa:AXF15_12590, doa:AXF15_06365

Subsystem: Methane metabolism